L-lysine biosynthesis II in an organism or community that the file does not name
Subsystem of GCA_009680455.1 (dienerlab/2026_strain_course), a genome-scale metabolic model of an organism or community that the file does not name. It holds 7 reactions and 5 genes.

reaction | equation | compartment | EC | gene rule | PMID
ATP:L-aspartate 4-phosphotransferase | ATP + L-Aspartate <-> ADP + 4-Phospho-L-aspartate | cytosol | 2.7.2.4 | WKRD01000001_1_12 | -
L-Aspartate-4-semialdehyde:NADP+ oxidoreductase (phosphorylating) | Phosphate + NADP + L-Aspartate4-semialdehyde <-> H+ + NADPH + 4-Phospho-L-aspartate | cytosol | 1.2.1.11 | WKRD01000007_1_42 | -
L-Aspartate-4-semialdehyde hydro-lyase (adding pyruvate and cyclizing) | Pyruvate + L-Aspartate4-semialdehyde -> H2O + H+ + (2S,4S)-4-Hydroxy-2,3,4,5-tetrahydrodipicolinate | cytosol | 4.3.3.7 | WKRD01000006_1_157 | -
2,3,4,5-Tetrahydrodipicolinate:NAD+ oxidoreductase | H+ + NADH + (2S,4S)-4-Hydroxy-2,3,4,5-tetrahydrodipicolinate -> H2O + NAD + tetrahydrodipicolinate | cytosol | 1.17.1.8 | WKRD01000006_1_158 | -
2,3,4,5-Tetrahydrodipicolinate:NADP+ oxidoreductase | H+ + NADPH + (2S,4S)-4-Hydroxy-2,3,4,5-tetrahydrodipicolinate -> H2O + NADP + tetrahydrodipicolinate | cytosol | 1.17.1.8 | WKRD01000006_1_158 | -
LL-2,6-Diaminoheptanedioate 2-epimerase | LL-2,6-Diaminopimelate <-> meso-2,6-Diaminopimelate | cytosol | 5.1.1.7 | WKRD01000014_1_12 | -
meso-2,6-diaminoheptanedioate carboxy-lyase (L-lysine-forming) | H+ + meso-2,6-Diaminopimelate -> CO2 + L-Lysine | cytosol | 4.1.1.20 | - | -

Genes: WKRD01000001_1_12, WKRD01000007_1_42, WKRD01000006_1_157, WKRD01000014_1_12, WKRD01000006_1_158